One subsystem of Path2Models BMID000000140690, a genome-scale metabolic model of Planctomyces limnophilus (strain ATCC 43296 / DSM 3776 / IFAM 1008 / 290): 19 reactions and 11 genes.
The model assigns no subsystems; reactions are grouped by the KEGG pathway of their KEGG reaction, so a group may be only a fragment of its pathway. Arrows are two-way because the pipeline did not curate directions.

- H(+) + (6R)-5,10-methylenetetrahydrofolate + dUMP + NADPH <=> dTMP + NADP(+) + (6S)-5,6,7,8-tetrahydrofolate in the intracellular. 5,10-methylenetetrahydrofolate,NADPH:dUMP C-methyltransferase (EC 2.1.1.148), encoded by Plim_0014. KEGG R06613.
- H(+) + (6R)-5,10-methylenetetrahydrofolate + NADPH <=> 5-methyltetrahydrofolate(2-) + NADP(+) in the intracellular. 5-methyltetrahydrofolate:NADP+ oxidoreductase (EC 1.5.1.20, 1.7.99.5), encoded by Plim_3996. KEGG R01224.
- L-methionine zwitterion + (6S)-5,6,7,8-tetrahydrofolate <=> homocysteine zwitterion + 5-methyltetrahydrofolate(2-) in the intracellular. 5-Methyltetrahydrofolate:L-homocysteine S-methyltransferase (EC 2.1.1.13, 2.1.1.14), encoded by Plim_2467. KEGG R00946.
- H(+) + NADH(2-) + (6R)-5,10-methylenetetrahydrofolate <=> 5-methyltetrahydrofolate(2-) + NAD(+) in the intracellular. 5-methyltetrahydrofolate:NAD+ oxidoreductase (EC 1.5.1.20), encoded by Plim_3996. KEGG R07168.
- 2 H(+) + 2 reduced ferredoxin + (6R)-5,10-methylenetetrahydrofolate <=> 2 oxidized ferredoxin + 5-methyltetrahydrofolate(2-) in the intracellular. 5-methyltetrahydrofolate:ferredoxin oxidoreductase (EC 1.5.7.1), encoded by Plim_3996. KEGG R01217.
- (6R)-5,10-methylenetetrahydrofolate + NAD(+) <=> NADH(2-) + (6R)-5,10-methenyltetrahydrofolate in the intracellular. 5,10-methylenetetrahydrofolate:NAD+ oxidoreductase (EC 1.5.1.15, 1.5.1.5), encoded by Plim_3436. KEGG R01218.
- H2O + N(1)-(5-phospho-D-ribosyl)glycinamide(1-) + (6R)-5,10-methenyltetrahydrofolate <=> 2 H(+) + N(2)-formyl-N(1)-(5-phospho-D-ribosyl)glycinamide(2-) + (6S)-5,6,7,8-tetrahydrofolate in the intracellular. R04326 (EC 2.1.2.2), encoded by Plim_1759. KEGG R04326.
- H(+) + N(2)-formyl-N(1)-(5-phospho-D-ribosyl)glycinamide(2-) + (6S)-5,6,7,8-tetrahydrofolate <=> 10-formyltetrahydrofolate(2-) + N(1)-(5-phospho-D-ribosyl)glycinamide(1-) in the intracellular. 10-Formyltetrahydrofolate:5'-phosphoribosylglycinamide formyltransferase (EC 2.1.2.2), encoded by Plim_1759 or Plim_1423. KEGG R04325.
- 10-formyltetrahydrofolate(2-) + 5-amino-1-(5-phospho-D-ribosyl)imidazole-4-carboxamide(2-) <=> 5-formamido-1-(5-phospho-D-ribosyl)imidazole-4-carboxamide(2-) + (6S)-5,6,7,8-tetrahydrofolate in the intracellular. 10-Formyltetrahydrofolate:5'-phosphoribosyl-5-amino-4-imidazolecarboxamide formyltransferase (EC 2.1.2.3), encoded by Plim_1423 or Plim_1759. KEGG R04560.
- (6R)-5,10-methylenetetrahydrofolate + H2O + glycine <=> L-serine + (6S)-5,6,7,8-tetrahydrofolate in the intracellular. 5,10-Methylenetetrahydrofolate:glycine hydroxymethyltransferase (EC 2.1.2.1), encoded by Plim_2187 or Plim_2455. KEGG R00945.
- NH4(+) + dihydrolipoylprotein + (6R)-5,10-methylenetetrahydrofolate <=> (6S)-5,6,7,8-tetrahydrofolate + S(8)-aminomethyldihydrolipoylprotein in the intracellular. S-aminomethyldihydrolipoylprotein:(6S)-tetrahydrofolate aminomethyltransferase (ammonia-forming) (EC 2.1.2.10), encoded by Plim_2455 or Plim_2187. KEGG R04125.
- H2O + 10-formyltetrahydrofolate(2-) <=> H(+) + formate + (6S)-5,6,7,8-tetrahydrofolate in the intracellular. 10-Formyltetrahydrofolate amidohydrolase (EC 3.5.1.10), encoded by Plim_0191. KEGG R00944.
- ATP + formate + (6S)-5,6,7,8-tetrahydrofolate <=> 10-formyltetrahydrofolate(2-) + ADP + phosphate in the intracellular. Formate:tetrahydrofolate ligase (ADP-forming) (EC 3.5.4.9, 6.3.4.3), encoded by Plim_1423 or Plim_1759. KEGG R00943.
- H2O + (6R)-5,10-methenyltetrahydrofolate <=> H(+) + 10-formyltetrahydrofolate(2-) in the intracellular. 5,10-Methenyltetrahydrofolate 5-hydrolase (decyclizing) (EC 3.5.4.9, 6.3.4.3), encoded by Plim_3436. KEGG R01655.
- (6S)-5,6,7,8-tetrahydrofolate + N-formylmethionyl-tRNA(fMet) <=> 10-formyltetrahydrofolate(2-) + Met-tRNA(Met) in the intracellular. 10-Formyltetrahydrofolate:L-methionyl-tRNA N-formyltransferase (EC 2.1.2.9), encoded by Plim_2729. KEGG R03940.
- D-alanine zwitterion + (6R)-5,10-methylenetetrahydrofolate + H2O <=> 2-methylserine zwitterion + (6S)-5,6,7,8-tetrahydrofolate in the intracellular. 5,10-Methylenetetrahydrofolate:D-alanine 2-hydroxymethyltransferase (EC 2.1.2.7), encoded by Plim_2187 or Plim_2455. KEGG R01225.
- (6R)-5,10-methylenetetrahydrofolate + NADP(+) <=> (6R)-5,10-methenyltetrahydrofolate + NADPH in the intracellular. 5,10-methylenetetrahydrofolate:NADP+ oxidoreductase (EC 1.5.1.5), encoded by Plim_3436. KEGG R01220.
- H(+) + ATP + 5-Formyltetrahydrofolate <=> H(+) + (6R)-5,10-methenyltetrahydrofolate + ADP + phosphate in the intracellular. 5-Formyltetrahydrofolate cyclo-ligase (ADP-forming) (EC 6.3.3.2), encoded by Plim_1246. KEGG R02301.
- H2O + (6R)-5,10-methenyltetrahydrofolate <=> H(+) + 5-Formyltetrahydrofolate in the intracellular. S-Aminomethyldihydrolipoylprotein:(6S)-tetrahydrofolate aminomethyltransferase (ammonia-forming) (EC 2.1.2.10), encoded by Plim_2455. KEGG R02300.

Subsystem: One carbon pool by folate